Organism: Homo sapiens
Category: Metabolic

## Summary
A triglyceride (TG, triacylglycerol, TAG, or triacylglyceride) is an ester derived from glycerol and three fatty acids. Triglycerides are the main constituents of body fat in humans and other animals, as well as vegetable fat. They are also present in the blood to enable the bidirectional transference of adipose fat and blood glucose from the liver, and are a major component of human skin oils. (Wikipedia) De novo biosynthesis of triglycerides is also known as the phosphatidic acid pathway, and it is mainly associated with the liver and adipose tissue. All membrane-localized enzymes are coloured dark green in the image. First, dihydroxyacetone phosphate (or glycerone phosphate) from glycolysis is used by the cytosolic enzyme glycerol-3-phosphate dehydrogenase [NAD(+)] to synthesize sn-glycerol 3-phosphate. Second, the mitochondrial outer membrane enzyme glycerol-3-phosphate acyltransferase esterifies an acyl-group to the sn-1 position of sn-glycerol 3-phosphate to form 1-acyl-sn-glycerol 3-phosphate (lysophosphatidic acid or LPA). The next three steps are localized to the endoplasmic reticulum membrane. The enzyme 1-acyl-sn-glycerol-3-phosphate acyltransferase converts LPA into phosphatidic acid (1,2-diacyl-sn-glycerol 3-phosphate) by esterifying an acyl-group to the sn-2 position of the glycerol backbone. Next, magnesium-dependent phosphatidate phosphatase catalyzes the conversion of phosphatidic acid into diacylglycerol. Last, the enzyme diacylglycerol O-acyltransferase synthesizes triacylglycerol from diacylglycerol and a fatty acyl-CoA.

## Proteins
Glycerol-3-phosphate acyltransferase 1, mitochondrial (GPAM, Q9HCL2); Glycerol-3-phosphate dehydrogenase [NAD(+)], cytoplasmic (GPD1, P21695); 1-acyl-sn-glycerol-3-phosphate acyltransferase alpha (AGPAT1, Q99943); Diacylglycerol O-acyltransferase 1 (DGAT1, O75907); Phosphatidate phosphatase LPIN1 (LPIN1, Q14693)

## Metabolites
Coenzyme A; DG(14:0/18:0/0:0); Dihydroxyacetone phosphate; Glycerol 3-phosphate; Hydrogen Ion; LPA(14:0/0:0); Meadoyl-CoA; NAD; NADH; PA(14:0/18:0); Phosphate; Stearoyl-CoA; TG(14:0/18:0/20:3(5Z,8Z,11Z)); Tetradecanoyl-CoA; Water

## Reactions
1. NADH + Dihydroxyacetone phosphate + Hydrogen Ion => NAD + Glycerol 3-phosphate; enzyme: Glycerol-3-phosphate dehydrogenase [NAD(+)], cytoplasmic (GPD1)
2. Tetradecanoyl-CoA + Glycerol 3-phosphate => Coenzyme A + LPA(14:0/0:0); enzyme: Glycerol-3-phosphate acyltransferase 1, mitochondrial (GPAM)
3. Stearoyl-CoA + LPA(14:0/0:0) => Coenzyme A + PA(14:0/18:0); enzyme: 1-acyl-sn-glycerol-3-phosphate acyltransferase alpha (AGPAT1)
4. Water + PA(14:0/18:0) => DG(14:0/18:0/0:0) + Phosphate; enzyme: Phosphatidate phosphatase LPIN1 (LPIN1)
5. DG(14:0/18:0/0:0) + Meadoyl-CoA => Coenzyme A + TG(14:0/18:0/20:3(5Z,8Z,11Z)); enzyme: Diacylglycerol O-acyltransferase 1 (DGAT1)

## Linked pathways
Glycolysis via Dihydroxyacetone phosphate

## References
PMID 18238778, PMID 21873652, PMID 16214399, PMID 8944226, PMID 24549054, PMID 7772607, PMID 14702039, PMID 17974005

Pathway: De Novo Triacylglycerol Biosynthesis TG(14:0/18:0/20:3(5Z,8Z,11Z)) (SMP0016287, PW017162)